One subsystem of Path2Models BMID000000141681, a genome-scale metabolic model of Thermoanaerobacterium xylanolyticum (strain ATCC 49914 / DSM 7097 / LX-11): 26 reactions and 19 genes.
The model assigns no subsystems; reactions are grouped by the KEGG pathway of their KEGG reaction, so a group may be only a fragment of its pathway. Arrows are two-way because the pipeline did not curate directions.

- ATP + L-aspartate(1-) <=> 4-phosphonato-L-aspartic acid(2-) + ADP in the intracellular. ATP:L-aspartate 4-phosphotransferase (EC 2.7.2.4), encoded by Thexy_1274.
- H(+) + 4-phosphonato-L-aspartic acid(2-) + NADPH <=> L-aspartate 4-semialdehyde + NADP(+) + phosphate in the intracellular. L-Aspartate-4-semialdehyde:NADP+ oxidoreductase (phosphorylating) (EC 1.2.1.11), encoded by Thexy_1656.
- H(+) + NADH(2-) + L-aspartate 4-semialdehyde <=> L-homoserine zwitterion + NAD(+) in the intracellular. L-Homoserine:NAD+ oxidoreductase (EC 1.1.1.3), encoded by Thexy_2263.
- H(+) + L-aspartate 4-semialdehyde + NADPH <=> L-homoserine zwitterion + NADP(+) in the intracellular. L-homoserine:NADP+ oxidoreductase (EC 1.1.1.3), encoded by Thexy_2263.
- CoA + O-succinyl-L-homoserinate(1-) <=> L-homoserine zwitterion + succinyl-CoA(5-) in the intracellular. Succinyl-CoA:L-homoserine O-succinyltransferase (EC 2.3.1.46), encoded by Thexy_0588.
- H(+) + NADH(2-) + 3-mercaptopyruvate <=> NAD(+) + 3-Mercaptolactate in the intracellular. 3-Mercaptolactate:NAD+ oxidoreductase (EC 1.1.1.27), encoded by Thexy_2062.
- adenine + 5-S-methyl-5-thio-alpha-D-ribofuranose <=> 5'-S-methyl-5'-thioadenosine + H2O in the intracellular. Methylthioadenosine methylthioribohydrolase (EC 3.2.2.16, 3.2.2.9), encoded by Thexy_1476.
- H(+) + spermidine(3+) + 5'-S-methyl-5'-thioadenosine <=> putrescine + S-adenosylmethioninaminium in the intracellular. S-adenosylmethioninamine:putrescine 3-aminopropyltransferase (EC 2.5.1.16), encoded by Thexy_1226.
- H(+) + S-adenosyl-L-methionine <=> CO(2) + S-adenosylmethioninaminium in the intracellular. S-adenosyl-L-methionine carboxy-lyase [(5-deoxy-5-adenosyl)(3-aminopropyl)methylsulfonium-forming] (EC 4.1.1.50), encoded by Thexy_1240.
- H(+) + 5'-S-methyl-5'-thioadenosine + spermine(4+) <=> spermidine(3+) + S-adenosylmethioninaminium in the intracellular. S-adenosylmethioninamine:spermidine 3-aminopropyltransferase (EC 2.5.1.16, 2.5.1.22), encoded by Thexy_1226.
- 2-aminoacrylic acid + H2O <=> L-serine in the intracellular. L-Serine hydro-lyase (EC 4.3.1.17), encoded by Thexy_1107 or Thexy_1108.
- CoA + O-acetyl-L-serine zwitterion <=> acetyl-CoA(4-) + L-serine in the intracellular. acetyl-CoA:L-serine O-acetyltransferase (EC 2.3.1.30), encoded by Thexy_0312.
- 2-oxoglutarate + L-cysteate(1-) <=> 3-sulfonatopyruvate(2-) + L-glutamate in the intracellular. L-cysteate:2-oxoglutarate aminotransferase (EC 2.6.1.1), encoded by Thexy_0848 or Thexy_1256.
- 2-oxoglutarate + 3-sulfino-L-alanine <=> 3-sulfinyl-pyruvate + L-glutamate in the intracellular. 3-sulfino-L-alanine:2-oxoglutarate aminotransferase (EC 2.6.1.-, 2.6.1.1), encoded by Thexy_0848 or Thexy_1256.
- 2-oxoglutarate + L-cysteine zwitterion <=> 3-mercaptopyruvate + L-glutamate in the intracellular. L-Cysteine:2-oxoglutarate aminotransferase (EC 2.6.1.1, 2.6.1.3), encoded by Thexy_0848 or Thexy_1256.
- 2-oxoglutarate + L-cysteine zwitterion <=> 3-mercaptopyruvate + glutamate(1-) in the intracellular. L-cysteine:2-oxoglutarate aminotransferase (EC 2.6.1.1), encoded by Thexy_0848 or Thexy_1256.
- H(+) + thioredoxin + trioxidosulfanidosulfate(1-) + O-acetyl-L-homoserine zwitterion <=> homocysteine zwitterion + thioredoxin disulfide + acetate + HSO(3)(-) in the intracellular. O-acetyl-L-homoserine acetate-lyase (L-homocysteine forming) (EC 2.5.1.49), encoded by Thexy_0603.
- acetate + L-cysteine zwitterion <=> O-acetyl-L-serine zwitterion + hydrogen sulfide in the intracellular. O3-acetyl-L-serine:hydrogen-sulfide 2-amino-2-carboxyethyltransferase (EC 2.5.1.47, 2.5.1.49, 2.5.1.65, 4.2.99.8), encoded by Thexy_0591.
- O-acetyl-L-homoserine zwitterion + hydrogen sulfide <=> homocysteine zwitterion + acetate in the intracellular. O-acetyl-L-homoserine:hydrogen sulfide S-(3-amino-3-carboxypropyl)transferase (EC 2.5.1.49, 4.2.99.10, 4.2.99.8), encoded by Thexy_0603.
- L-methionine zwitterion + (6S)-5,6,7,8-tetrahydrofolate <=> homocysteine zwitterion + 5-methyltetrahydrofolate(2-) in the intracellular. 5-Methyltetrahydrofolate:L-homocysteine S-methyltransferase (EC 2.1.1.13, 2.1.1.14), encoded by Thexy_1842 or Thexy_0868.
- homocysteine zwitterion + 5-methyltetrahydropteroyltri-L-glutamate(4-) <=> tetrahydropteroyltri-L-glutamate(4-) + L-methionine zwitterion in the intracellular. 5-Methyltetrahydropteroyltri-L-glutamate:L-homocysteine S-methyltransferase (EC 2.1.1.14), encoded by Thexy_0868 or Thexy_1842.
- H2O + ATP + L-methionine zwitterion <=> diphosphate(3-) + S-adenosyl-L-methionine + phosphate in the intracellular. ATP:L-methionine S-adenosyltransferase (EC 2.5.1.6), encoded by Thexy_1900.
- H(+) + S-adenosyl-L-homocysteine + L-methionine zwitterion <=> homocysteine zwitterion + S-adenosyl-L-methionine in the intracellular. S-Adenosyl-L-methionine:L-homocysteine S-methyltransferase (EC 2.1.1.-, 2.1.1.10), encoded by Thexy_0868 or Thexy_1842.
- homocysteine zwitterion + (S)-4,5-dihydroxypentane-2,3-dione <=> S-(5-deoxy-D-ribos-5-yl)-L-homocysteine zwitterion in the intracellular. S-(5-deoxy-D-ribos-5-yl)-L-homocysteine homocysteine-lyase [(4S)-4,5-dihydroxypentan-2,3-dione-forming] (EC 4.4.1.21), encoded by Thexy_0719.
- adenine + S-(5-deoxy-D-ribos-5-yl)-L-homocysteine zwitterion <=> S-adenosyl-L-homocysteine + H2O in the intracellular. S-Adenosyl-L-homocysteine homocysteinylribohydrolase (EC 3.2.2.9), encoded by Thexy_1476.
- homocysteine zwitterion + betaine <=> N,N-dimethylglycine zwitterion + L-methionine zwitterion in the intracellular. Trimethylaminoacetate:L-homosysteine S-methyltransferase (EC 2.1.1.5), encoded by Thexy_0868 or Thexy_1842.

Subsystem: Cysteine and methionine metabolism